Synthesis and degradation of ketone bodies in Rhodopseudomonas palustris (strain TIE-1)
Subsystem of Path2Models BMID000000140819, a genome-scale metabolic model of Rhodopseudomonas palustris (strain TIE-1). It holds 4 reactions and 14 genes.
The model assigns no subsystems; reactions are grouped by the KEGG pathway of their KEGG reaction, so a group may be only a fragment of its pathway. Arrows are two-way because the pipeline did not curate directions.

1. (R)-3-Hydroxybutanoate:NAD+ oxidoreductase (MNXR943_i), EC 1.1.1.30
   (R)-3-hydroxybutanoate + NAD(+) <-> H(+) + NADH(2-) + acetoacetate  (intracellular)
   Genes: Rpal_4687 or MetaCyc_GHPC_4732_MONOMER

2. (S)-3-hydroxy-3-methylglutaryl-CoA acetoacetate-lyase (acetyl-CoA-forming) (MNXR2984_i), EC 4.1.3.4
   acetoacetate + acetyl-CoA(4-) <-> (3S)-3-hydroxy-3-methylglutaryl-CoA(5-)  (intracellular)
   Genes: Rpal_2810

3. succinyl-CoA:acetoacetate CoA-transferase (MNXR3946_i), EC 2.8.3.5
   acetoacetate + succinyl-CoA(5-) <-> acetoacetyl-CoA(4-) + succinate(2-)  (intracellular)
   Genes: Rpal_4634 or Rpal_4635

4. Acetyl-CoA:acetyl-CoA C-acetyltransferase (MNXR341_i), EC 2.3.1.16, 2.3.1.9
   CoA + acetoacetyl-CoA(4-) <-> 2 acetyl-CoA(4-)  (intracellular)
   Genes: Rpal_0532 or Rpal_0886 or Rpal_1903 or Rpal_1956 or Rpal_2547 or Rpal_3607 or Rpal_3956 or Rpal_4236 or Rpal_4830